Rectum.out.p_ctg.gfa.seq.fa.len.circular.fa.090 (ParkinsonLab/ChickenGIT_modeling): genome-scale metabolic model of an organism or community that the file does not name
File Rectum.out.p_ctg.gfa.seq.fa.len.circular.fa.090.xml in the GitHub repository ParkinsonLab/ChickenGIT_modeling.
gapseq version: 1.4.0; Sequence DB md5sum: 954ab58 (2024-11-06, Bacteria)

The model has 906 reactions, 933 metabolites and 133 genes. Metabolites by compartment: cytosol 836, extracellular space 94, periplasm 3.

Subsystems (reactions, genes):
- Reactions with no subsystem: 316, 10
- Exchange and demand reactions: 95, 0
- palmitate biosynthesis II (type II fatty acid synthase): 84, 6
- stearate biosynthesis II (bacteria and plants): 84, 6
- PWY-8279: 75, 6
- stearate biosynthesis IV: 70, 5
- octane oxidation: 56, 1
- mycolate biosynthesis: 54, 6
- anteiso-branched-chain fatty acid biosynthesis: 53, 7
- odd iso-branched-chain fatty acid biosynthesis: 53, 7
- even iso-branched-chain fatty acid biosynthesis: 53, 7
- palmitoleate biosynthesis I (from (5Z)-dodec-5-enoate): 51, 6
- fatty acid elongation -- saturated: 50, 6
- streptorubin B biosynthesis: 47, 5
- L-tryptophan degradation V (side chain pathway): 46, 4
- (5Z)-dodecenoate biosynthesis I: 45, 5
- 8-amino-7-oxononanoate biosynthesis I: 45, 5
- gondoate biosynthesis (anaerobic): 45, 5
- oleate biosynthesis IV (anaerobic): 45, 5
- (5Z)-dodecenoate biosynthesis II: 45, 5
- glycolysis I (from glucose 6-phosphate): 43, 10
- ethanol degradation II: 43, 3
- heterolactic fermentation: 42, 11
- cis-vaccenate biosynthesis: 40, 6
- palmitate biosynthesis I (type I fatty acid synthase): 40, 8
- glycolysis II (from fructose 6-phosphate): 39, 9
- glycolysis III (from glucose): 39, 9
- glycolysis IV (plant cytosol): 37, 9
- BIFIDOSHUNT2: 34, 9
- Bifidobacterium shunt: 33, 9
- formaldehyde assimilation II (assimilatory RuMP Cycle): 33, 3
- oleate beta-oxidation: 33, 0
- long-chain fatty acid activation: 33, 0
- wax esters biosynthesis II: 33, 0
- long chain fatty acid ester synthesis (engineered): 33, 0
- fatty acid salvage: 33, 0
- 8-amino-7-oxononanoate biosynthesis IV: 27, 3
- 1,3-propanediol biosynthesis (engineered): 25, 4
- aromatic biogenic amine degradation (bacteria): 24, 2
- hypotaurine degradation: 23, 1
- limonene degradation IV (anaerobic): 23, 1
- Calvin-Benson-Bassham cycle: 23, 6
- pyruvate fermentation to ethanol I: 21, 4
- acetylene degradation: 21, 5
- ethanolamine utilization: 21, 5
- tRNA charging: 20, 21
- ethanol degradation I: 19, 3
- pyruvate fermentation to ethanol III: 19, 3
- (S)-propane-1,2-diol degradation: 19, 4
- pentose phosphate pathway (non-oxidative branch) II: 19, 3
- gluconeogenesis I: 18, 8
- L-valine degradation II: 17, 2
- pyruvate fermentation to ethanol II: 17, 2
- 3-methylbutanol biosynthesis (engineered): 17, 2
- pyruvate fermentation to isobutanol (engineered): 17, 2
- butanol and isobutanol biosynthesis (engineered): 17, 2
- PWY-8440: 15, 4
- PEPTIDOGLYCANSYN-PWY2: 14, 11
- pentose phosphate pathway (non-oxidative branch): 13, 1
- purine ribonucleosides degradation: 13, 3
- PWY-8427: 13, 2
- muropeptide degradation: 12, 1
- fatty acid biosynthesis initiation I: 12, 7
- poly(glycerol phosphate) wall teichoic acid biosynthesis: 11, 2
- Entner-Doudoroff pathway III (semi-phosphorylative): 11, 3
- pentose phosphate pathway (partial): 11, 1
- adenine and adenosine salvage I: 11, 2
- inosine 5'-phosphate degradation: 11, 2
- guanosine nucleotides degradation III: 11, 2
- adenine and adenosine salvage III: 11, 2
- adenine and adenosine salvage V: 11, 2
- guanine and guanosine salvage: 11, 2
- salinosporamide A biosynthesis: 11, 2
- fluoroacetate and fluorothreonine biosynthesis: 11, 2
- purine deoxyribonucleosides degradation I: 11, 2
- adenosine nucleotides degradation II: 11, 2
- xanthine and xanthosine salvage: 11, 2
- UDP-N-acetylmuramoyl-pentapeptide biosynthesis II (lysine-containing): 10, 9
- UDP-N-acetylmuramoyl-pentapeptide biosynthesis I (meso-diaminopimelate containing): 10, 9
- sucrose degradation II (sucrose synthase): 10, 3
- 4-oxopentanoate degradation: 10, 1
- UDP-N-acetyl-D-glucosamine biosynthesis I: 9, 4
- sucrose degradation IV (sucrose phosphorylase): 9, 2
- starch biosynthesis: 9, 2
- pyrimidine deoxyribonucleosides degradation: 9, 2
- polyhydroxybutanoate biosynthesis: 9, 1
- ethylmalonyl-CoA pathway: 9, 1
- (R)- and (S)-3-hydroxybutanoate biosynthesis (engineered): 9, 1
- PWY-8425: 9, 1
- di-trans,poly-cis-undecaprenyl phosphate biosynthesis: 9, 2
- L-lysine biosynthesis VI: 8, 5
- UDP-N-acetylmuramoyl-pentapeptide biosynthesis III (meso-diaminopimelate containing): 8, 7
- glycogen degradation I: 8, 2
- glycogen degradation II: 8, 2
- 1,3-dimethylbenzene degradation to 3-methylbenzoate: 8, 2
- 1,4-dimethylbenzene degradation to 4-methylbenzoate: 8, 2
- 3-chlorotoluene degradation II: 8, 2
- toluene degradation to benzoate: 8, 2
- reductive glycine pathway of autotrophic CO2 fixation: 7, 3
- L-arginine degradation X (arginine monooxygenase pathway): 7, 1
- indole-3-acetate biosynthesis III (bacteria): 7, 1
- indole-3-acetate biosynthesis IV (bacteria): 7, 1
- acrylonitrile degradation I: 7, 1
- L-lysine biosynthesis I: 7, 4
- L-lysine biosynthesis II: 7, 4
- glucosylglycerol biosynthesis: 7, 2
- (S)-lactate fermentation to propanoate, acetate and hydrogen: 6, 4
- UDP-alpha-D-glucose biosynthesis I: 6, 2
- peptidoglycan recycling I: 6, 5
- L-lysine biosynthesis III: 6, 3
- pyruvate fermentation to butanol I: 6, 3
- mandelate degradation I: 6, 1
- D-phenylglycine degradation: 6, 1
- ethylene glycol degradation: 6, 3
- pyrimidine deoxyribonucleotides de novo biosynthesis II: 6, 3
- acyl-[acyl-carrier protein] thioesterase pathway: 6, 1
- palmitoleate biosynthesis II (plants and bacteria): 6, 1
- bacterial bioluminescence: 6, 1
- mycobacterial sulfolipid biosynthesis: 6, 1
- UTP and CTP de novo biosynthesis: 5, 3
- L-asparagine biosynthesis III (tRNA-dependent): 5, 4
- GDP-mannose biosynthesis: 5, 2
- dTDP-L-rhamnose biosynthesis: 5, 1
- glucose and glucose-1-phosphate degradation: 5, 1
- glycogen biosynthesis I (from ADP-D-Glucose): 5, 1
- GDP-glucose biosynthesis: 5, 1
- streptomycin biosynthesis: 5, 1
- D-galactose degradation I (Leloir pathway): 5, 1
- glycogen biosynthesis III (from alpha-maltose 1-phosphate): 5, 1
- CDP-6-deoxy-D-gulose biosynthesis: 5, 1
- 4-nitrotoluene degradation I: 5, 2
- p-cymene degradation to p-cumate: 5, 2
- (-)-dehydrodiconiferyl alcohol degradation: 5, 2
- m-cresol degradation: 5, 2
- 2,5-xylenol and 3,5-xylenol degradation: 5, 2
- pinoresinol degradation: 5, 2
- peptidoglycan maturation (meso-diaminopimelate containing): 5, 1
- 2'-deoxy-alpha-D-ribose 1-phosphate degradation: 4, 3
- purine nucleobases degradation II (anaerobic): 4, 3
- L-homoserine biosynthesis: 4, 3
- THRBIOSYN-GS: 4, 3
- formaldehyde assimilation I (serine pathway): 4, 2
- myo-inositol degradation I: 4, 2
- 4-aminobutanoate degradation III: 4, 1
- 3-hydroxypropanoate cycle: 4, 4
- glyoxylate assimilation: 4, 4
- ethylene glycol biosynthesis (engineered): 4, 2
- erythritol biosynthesis I: 4, 2
- sucrose degradation III (sucrose invertase): 4, 1
- 1,5-anhydrofructose degradation: 4, 1
- sucrose biosynthesis III: 4, 1
- formaldehyde oxidation I: 4, 1
- L-lysine degradation I: 4, 2
- L-lysine degradation X: 4, 2
- sedoheptulose bisphosphate bypass: 4, 1
- N10-formyl-tetrahydrofolate biosynthesis: 4, 2
- L-lactaldehyde degradation (anaerobic): 4, 2
- FUCDEGRA-NP: 4, 2
- 4-nitrophenol degradation I: 4, 1
- 4-hydroxyacetophenone degradation: 4, 1
- zymosterol biosynthesis: 4, 1
- choline biosynthesis III: 4, 1
- phosphatidylcholine biosynthesis I: 4, 1
- adenosine deoxyribonucleotides de novo biosynthesis II: 4, 2
- guanosine deoxyribonucleotides de novo biosynthesis II: 4, 2
- UTP and CTP dephosphorylation II: 3, 2
- pyrimidine deoxyribonucleotides de novo biosynthesis I: 3, 2
- UTP and CTP dephosphorylation I: 3, 2
- pyrimidine deoxyribonucleotides biosynthesis from CTP: 3, 2
- arsenate detoxification I: 3, 5
- acetate conversion to acetyl-CoA: 3, 0
- L-isoleucine biosynthesis V: 3, 0
- cis-genanyl-CoA degradation: 3, 0
- PWY-8328: 3, 0
- glutaminyl-tRNAgln biosynthesis via transamidation: 3, 1
- ppGpp biosynthesis: 3, 1
- dipicolinate biosynthesis: 3, 3
- beta-alanine degradation II: 3, 1
- acrylate degradation: 3, 1
- propanoyl-CoA degradation II: 3, 1
- CMP-legionaminate biosynthesis I: 3, 2
- putrescine degradation I: 3, 2
- putrescine degradation IV: 3, 2
- putrescine degradation V: 3, 2
- 2,4-dinitrotoluene degradation: 3, 1
- L-valine degradation I: 3, 1
- reductive acetyl coenzyme A pathway I (homoacetogenic bacteria): 3, 2
- formate assimilation into 5,10-methylenetetrahydrofolate: 3, 2
- folate transformations I: 3, 2
- LWP-GS: 3, 2
- 1,4-dichlorobenzene degradation: 3, 1
- gamma-hexachlorocyclohexane degradation: 3, 1
- resorcinol degradation: 3, 1
- pentachlorophenol degradation: 3, 1
- 4-nitrophenol degradation II: 3, 1
- 4-sulfocatechol degradation: 3, 1
- 3,5-dichlorocatechol degradation: 3, 1
- 4-chlorocatechol degradation: 3, 1
- 3-chlorocatechol degradation I (ortho): 3, 1
- 4,5-dichlorocatechol degradation: 3, 1
- 3,4,6-trichlorocatechol degradation: 3, 1
- chlorosalicylate degradation: 3, 1
- 2,4,6-trichlorophenol degradation: 3, 1
- 3-chlorocatechol degradation II (ortho): 3, 1
- 2,4,5-trichlorophenoxyacetate degradation: 3, 1
- 4-aminophenol degradation: 3, 1
- gamma-resorcylate degradation II: 3, 1
- gamma-resorcylate degradation I: 3, 1
- L-lysine degradation V: 3, 1
- L-lysine degradation VI: 3, 1
- thiazole component of thiamine diphosphate biosynthesis II: 3, 2
- thiazole component of thiamine diphosphate biosynthesis I: 3, 2
- THIAZOLE-SYN-GS1: 3, 2
- biotin-carboxyl carrier protein assembly: 3, 3
- (aminomethyl)phosphonate degradation: 2, 1
- glyphosate degradation III: 2, 1
- arsenate detoxification III (mycothiol): 2, 4
- oleandomycin activation/inactivation: 2, 1
- arsenate detoxification II: 2, 4
- molybdenum cofactor biosynthesis: 2, 3
- roxarsone degradation I: 2, 4
- PI-ABC-TRANS: 2, 2
- adenosine ribonucleotides de novo biosynthesis: 2, 1
- L-methionine degradation I (to L-homocysteine): 2, 1
- S-adenosyl-L-methionine cycle II: 2, 1
- S-adenosyl-L-methionine salvage I: 2, 1
- S-adenosyl-L-methionine biosynthesis: 2, 1
- PWY-6151-GS: 2, 1
- L-lactaldehyde degradation (aerobic): 2, 1
- lactate biosynthesis (archaea): 2, 1
- L-rhamnose degradation II: 2, 1
- reductive monocarboxylic acid cycle: 2, 1
- 2-aminoethylphosphonate degradation I: 2, 2
- 2-hydroxypenta-2,4-dienoate degradation: 2, 2
- L-threonine degradation IV: 2, 2
- triethylamine degradation: 2, 2
- 2-deoxy-D-ribose degradation I: 2, 2
- sulfoacetaldehyde degradation IV: 2, 2
- L-lysine fermentation to acetate and butanoate: 2, 2
- gallate degradation III (anaerobic): 2, 2
- acetate and ATP formation from acetyl-CoA I: 2, 2
- pyruvate fermentation to acetate II: 2, 2
- lactate fermentation to acetate, CO2 and hydrogen (Desulfovibrionales): 2, 2
- ammonia assimilation cycle III: 2, 0
- L-glutamine degradation I: 2, 0
- L-glutamate biosynthesis I: 2, 0
- purine nucleobases degradation I (anaerobic): 2, 2
- ectoine biosynthesis: 2, 2
- spermidine biosynthesis II: 2, 2
- norspermidine biosynthesis: 2, 2
- grixazone biosynthesis: 2, 2
- L-methionine biosynthesis IV: 2, 2
- platensimycin biosynthesis: 2, 2
- cremeomycin biosynthesis: 2, 2
- PWY-6559-2: 2, 2
- L-asparagine biosynthesis I: 2, 1
- CMP phosphorylation: 2, 2
- pyruvate fermentation to lactate: 2, 1
- PWY-8086-GS: 2, 1
- 1,2-dichloroethane degradation: 2, 2
- L-carnitine degradation III: 2, 2
- 4-hydroxyphenylacetate degradation: 2, 1
- CDP-diacylglycerol biosynthesis II: 2, 1
- CDP-diacylglycerol biosynthesis I: 2, 1
- CDP-diacylglycerol biosynthesis III: 2, 1
- L-threonine degradation I: 2, 2
- methylglyoxal degradation III: 2, 3
- galactitol degradation: 2, 2
- lactose and galactose degradation I: 2, 2
- N-acetyl-D-galactosamine degradation: 2, 2
- D-galactosamine and N-acetyl-D-galactosamine degradation: 2, 2
- pyrimidine ribonucleosides salvage II: 2, 1
- pyrimidine ribonucleosides salvage III: 2, 1
- pyruvate fermentation to butanol II (engineered): 2, 1
- formaldehyde oxidation VII (THF pathway): 2, 1
- 4-hydroxymandelate degradation: 2, 1
- D-arabinose degradation I: 2, 1
- pyridoxal 5'-phosphate biosynthesis I: 2, 2
- pyrimidine ribonucleosides degradation: 2, 1
- pyrimidine deoxyribonucleosides salvage: 2, 1
- glycerol degradation III: 2, 2
- glycine betaine biosynthesis I (Gram-negative bacteria): 2, 1
- choline degradation I: 2, 1
- glycine betaine biosynthesis II (Gram-positive bacteria): 2, 1
- 4-nitrotoluene degradation II: 2, 1
- 4-chloronitrobenzene degradation: 2, 1
- 2-amino-3-carboxymuconate semialdehyde degradation to 2-hydroxypentadienoate: 2, 1
- 2-aminophenol degradation: 2, 1
- 4-toluenesulfonate degradation I: 2, 1
- 4-coumarate degradation (anaerobic): 2, 1
- vanillin and vanillate degradation I: 2, 1
- vanillin and vanillate degradation II: 2, 1
- 4-coumarate degradation (aerobic): 2, 1
- trans-caffeate degradation (aerobic): 2, 1
- candicidin biosynthesis: 2, 2
- L-alanine biosynthesis III: 2, 1
- molybdopterin biosynthesis: 2, 1
- [2Fe-2S] iron-sulfur cluster biosynthesis: 2, 1
- tRNA-uridine 2-thiolation and selenation (bacteria): 2, 1
- bis(guanylyl molybdopterin) cofactor sulfurylation: 2, 1
- cytidylyl molybdenum cofactor sulfurylation: 2, 1
- PWY2B4Q-9: 1, 1
- pyrimidine deoxyribonucleotides de novo biosynthesis III: 1, 1
- poly(ribitol phosphate) wall teichoic acid biosynthesis I (B. subtilis): 1, 1
- poly(ribitol phosphate) wall teichoic acid biosynthesis II (S. aureus): 1, 1
- poly(3-O-beta-D-glucopyranosyl-N-acetylgalactosamine 1-phosphate) wall teichoic acid biosynthesis: 1, 1
- ATP biosynthesis: 1, 1
- PWY-8421: 1, 1
- PWY-8422: 1, 1
- PWY-8423: 1, 1
- EXC-STARCH-N27: 1, 1
- NA-F0F1ATPSYN: 1, 1
- methylglyoxal degradation VII: 1, 1
- sulfoacetaldehyde degradation I: 1, 1
- sulfolactate degradation II: 1, 1
- trans-4-hydroxy-L-proline degradation II: 1, 1
- L-arabinose degradation III: 1, 1
- D-galacturonate degradation II: 1, 1
- D-galactarate degradation II: 1, 1
- D-glucarate degradation II: 1, 1
- D-glucuronate degradation II: 1, 1
- L-lyxonate degradation: 1, 1
- D-xylose degradation V: 1, 1
- oxalate degradation IV: 1, 1
- type I lipoteichoic acid biosynthesis (S. aureus): 1, 1
- glycine degradation (Stickland reaction): 1, 1
- glycine biosynthesis III: 1, 1
- L-alanine degradation I: 1, 1
- ansatrienin biosynthesis: 1, 1
- PWY-8072: 1, 1
- L-asparagine biosynthesis II: 1, 1
- 4-aminobutanoate degradation I: 1, 1
- N-methylpyrrolidone degradation: 1, 1
- TCA cycle IV (2-oxoglutarate decarboxylase): 1, 1
- nicotine degradation I (pyridine pathway): 1, 1
- 4-aminobutanoate degradation II: 1, 1
- nicotine degradation II (pyrrolidine pathway): 1, 1
- jadomycin biosynthesis: 1, 2
- PWY3: 1, 1
- folate polyglutamylation: 1, 1
- glycerol degradation V: 1, 1
- glycerol degradation II: 1, 1
- D-tagatose degradation: 1, 1
- aldoxime degradation: 1, 1
- NAD salvage pathway I (PNC VI cycle): 1, 1
- aminopropanol phosphate biosynthesis II: 1, 2
- L-threonine degradation III (to methylglyoxal): 1, 2
- L-threonine degradation II: 1, 2
- photorespiration II: 1, 1
- purine deoxyribonucleosides salvage: 1, 1
- tetrahydrofolate salvage from 5,10-methenyltetrahydrofolate: 1, 1
- L-methionine biosynthesis I: 1, 1
- beta-(1,4)-mannan degradation: 1, 1
- beta-1,4-D-mannosyl-N-acetyl-D-glucosamine degradation: 1, 1
- chitin derivatives degradation: 1, 1
- L-lysine degradation IV: 1, 1
- phenylethylamine degradation I: 1, 1
- L-phenylalanine degradation II (anaerobic): 1, 1
- phenylethylamine degradation II: 1, 1
- styrene degradation: 1, 1
- phenylethanol degradation: 1, 1
- TYR-DEG-4HPAC: 1, 1
- catechol degradation to 2-hydroxypentadienoate II: 1, 1
- protocatechuate degradation III (para-cleavage pathway): 1, 1
- 4-amino-3-hydroxybenzoate degradation: 1, 1
- 2,3-dihydroxybenzoate degradation: 1, 1
- naphthalene degradation (aerobic): 1, 1
- carbaryl degradation: 1, 1
- L-arginine degradation VIII (arginine oxidase pathway): 1, 1
- L-arginine degradation IX (arginine:pyruvate transaminase pathway): 1, 1
- fructose degradation: 1, 1
- L-leucine degradation I: 1, 1
- protocatechuate degradation I (meta-cleavage pathway): 1, 1
- cyclohexanol degradation: 1, 1
- nylon-6 oligomer degradation: 1, 1
- PYR-TO-BUT-NADPH: 1, 1
- methylerythritol phosphate pathway I: 1, 1
- methylerythritol phosphate pathway II: 1, 1
- sulfoacetaldehyde degradation II: 1, 1
- mycobactin biosynthesis: 1, 3
- mupirocin biosynthesis: 1, 3
- bryostatin biosynthesis: 1, 3
- pederin biosynthesis: 1, 3
- PWY-8438: 1, 3
- L-selenocysteine biosynthesis I (bacteria): 1, 1
- queuosine biosynthesis: 1, 1
- queuosine biosynthesis III (queuosine salvage): 1, 1
- pyrimidine deoxyribonucleotide phosphorylation: 1, 1
- sterol biosynthesis (methylotrophs): 1, 1
- tetrapyrrole biosynthesis I (from glutamate): 1, 1

Biomass reaction Bacterial Gram-positive biomass reaction: 36.5027 H2O + 41.3099 ATP + 0.131708 L-Methionine + 0.0051655 S-Adenosyl-L-methionine + 0.0051655 NAD + 0.0051655 CoA + 0.302882 L-Glutamine + 0.302882 L-Glutamate + 0.0051655 NADP + 0.0434227 UTP + 0.310489 L-Alanine + 0.475006 Glycine + 0.065235 GTP + 0.37563 L-Lysine + 0.172124 L-Aspartate + 0.172124 L-Asparagine + 0.0401912 CTP + 0.0660919 L-Cysteine + 0.0051655 Tetrahydrofolate + 0.0051655 10-Formyltetrahydrofolate + 0.0142772 dATP + 0.0950963 L-Histidine + 0.216819 L-Threonine + 0.0277901 dGTP + 0.00189232 Bactoprenyl diphosphate + 0.0051655 TPP + 0.00729445 Mn2+ + 0.00729445 Zn2+ + 0.00729445 Co2+ + 0.00729445 fe3 + 0.0051655 ACP + 0.00729445 Ca2+ + 0.00729445 Cu2+ + 0.00729445 Fe2+ + 0.128855 L-Tyrosine + 0.224427 L-Arginine + 0.313818 L-Isoleucine + 0.403208 L-Leucine + 0.204457 L-Phenylalanine + 0.186864 L-Proline + 0.25153 L-Serine + 0.063239 L-Tryptophan + 0.357086 L-Valine + 0.00729445 K+ + 0.00729445 Mg + 0.00189232 Stearoyllipoteichoic acid (n=24), linked, unsubstituted + 0.00189232 Isoheptadecanoyllipoteichoic acid (n=24), linked, unsubstituted + 0.00189232 Anteisoheptadecanoyllipoteichoic acid (n=24), linked, unsubstituted + 0.0277901 dCTP + 0.0142772 TTP + 0.00729445 Sulfate + 0.00729445 Cl- + 0.0051655 GSH + 0.0051655 FAD + 0.0051655 Putrescine + 0.0051655 Spermidine + 0.0051655 5-Methyltetrahydrofolate + 0.0051655 Pyridoxal phosphate + 0.0051655 Riboflavin + 0.0051655 Heme + 0.0051655 Calomide + 0.0051655 Siroheme + 0.00868943 Phosphatidylglycerol dioctadecanoyl + 0.00868943 Stearoylcardiolipin (B. subtilis) + 0.00868943 Diisoheptadecanoylphosphatidylglycerol + 0.00868943 Isoheptadecanoylcardiolipin (B. subtilis) + 0.00868943 Dianteisoheptadecanoylphosphatidylglycerol + 0.00868943 Anteisoheptadecanoylcardiolipin (B. subtilis) + 0.00868943 phosphatidylethanolamine dioctadecanoyl + 0.00868943 Dianteisoheptadecanoylphosphatidylethanolamine + 0.00868943 Diisoheptadecanoylphosphatidylethanolamine + 0.00189232 tcam + 0.00189232 Peptidoglycan polymer (n subunits) + 0.00189232 glycerol teichoic acid (n=45), linked, unsubstituted + 0.00189232 glycerol teichoic acid (n=45), linked, D-ala substituted + 0.00189232 glycerol teichoic acid (n=45), linked, glucose substituted + 0.00189232 Stearoyllipoteichoic acid (n=24), linked, glucose substituted + 0.00189232 Isoheptadecanoyllipoteichoic acid (n=24), linked, glucose substituted + 0.00189232 Anteisoheptadecanoyllipoteichoic acid (n=24), linked, glucose substituted + 0.00189232 Stearoyllipoteichoic acid (n=24), linked, N-acetyl-D-glucosamine + 0.00189232 Isoheptadecanoyllipoteichoic acid (n=24), linked, N-acetyl-D-glucosamine + 0.00189232 Anteisoheptadecanoyllipoteichoic acid (n=24), linked, N-acetyl-D-glucosamine + 0.00189232 Stearoyllipoteichoic acid (n=24), linked, D-alanine substituted + 0.00189232 Isoheptadecanoyllipoteichoic acid (n=24), linked, D-alanine substituted + 0.00189232 Anteisoheptadecanoyllipoteichoic acid (n=24), linked, D-alanine substituted => 0.285899 PPi + 41.2497 Phosphate + 41.257 H+ + 41.257 ADP + 0.0051655 apo-ACP + 0.0051655 Dimethylbenzimidazole + 0.0051655 Cobinamide + 0.00756929 Peptidoglycan polymer (n-1 subunits) + Biomass